One subsystem of BiGGr 562_33453, a genome-scale metabolic model of Escherichia coli (genome 562.33453): 18 reactions and 20 genes.
The model file names no subsystems; reactions are grouped by the subsystem or pathway that their identifiers have in BiGG, VMH, KEGG or MetaCyc, so a group may be only a fragment of its pathway.

1. L-threonine dehydrogenase, EC 1.1.1.103
   NAD(1-) + L-threonine zwitterion => L-2-amino-3-oxobutanoic acid + hydron + NADH(2-)  (cytosol)
   Genes: JLAILGFM_00088 or JLAILGFM_00120
   Rhea 13161

2. glycine C-acetyltransferase, EC 2.3.1.29, 2.3.1.37
   acetyl-CoA(4-) + glycine <=> L-2-amino-3-oxobutanoic acid + coenzyme A(4-)  (cytosol)
   Genes: JLAILGFM_00741
   Rhea 20736

3. (S)-alpha-hydroxyglutarate dehydrogenase, EC 1.1.1.272, 1.1.1.399, 1.1.1.
   (S)-2-hydroxyglutarate(2-) + NAD(1-) <=> 2-oxoglutarate(2-) + hydron + NADH(2-)  (cytosol)
   Genes: JLAILGFM_00878
   Rhea 57172

4. (R)-alpha-hydroxyglutarate dehydrogenase
   NAD(1-) + (R)-2-hydroxyglutarate(2-) <=> 2-oxoglutarate(2-) + hydron + NADH(2-)  (cytosol)
   Genes: JLAILGFM_00878
   Rhea 49612

5. L-serine dehydrogenase, EC 1.1.1.276
   NADP(3-) + L-serine <=> L-3-oxoalanine zwitterion + hydron + NADPH(4-)  (cytosol)
   Genes: JLAILGFM_02276
   Rhea 21596

6. D-serine dehydrogenase
   NADP(3-) + D-serine <=> L-3-oxoalanine zwitterion + hydron + NADPH(4-)  (cytosol)
   Genes: JLAILGFM_02276
   Rhea 30107

7. glycerate kinase, EC 2.7.1.165, 2.7.1.31
   ATP(4-) + D-glycerate => 2-phosphonato-D-glycerate(3-) + ADP(3-) + hydron  (cytosol)
   Genes: JLAILGFM_00599
   Rhea 27377

8. phospho-L-serine phosphatase (periplasmic), EC 3.1.3.3
   water + O-phosphonato-L-serine(2-) => hydrogenphosphate + L-serine  (periplasm)
   Genes: JLAILGFM_04305 or JLAILGFM_03450
   Rhea 21208

9. sarcosine oxidase, EC 1.5.3.1
   water + dioxygen + sarcosine => formaldehyde + glycine + hydrogen peroxide  (cytosol)
   Genes: JLAILGFM_02841
   Rhea 13313

10. glycine hydroxymethyltransferase, reversible, EC 2.1.2.1
   L-serine + (6S)-5,6,7,8-tetrahydrofolate(2-) <=> glycine + water + (6R)-5,10-methylenetetrahydrofolate(2-)  (cytosol)
   Genes: JLAILGFM_01236
   Rhea 15481

11. 4-hydroxy-L-threonine aldolase
   4-hydroxy-L-threonine <=> (Z)-1,2-ethenediol + glycine  (cytosol)
   Genes: JLAILGFM_03003

12. N-methyltryptophan oxidase, EC 1.5.3.2
   3-(1H-indol-3-yl)-2-(methylamino)propanoic acid + water + dioxygen => formaldehyde + hydrogen peroxide + L-tryptophan zwitterion  (cytosol)
   Genes: JLAILGFM_02841

13. phosphoglycerate dehydrogenase, EC 1.1.1.95
   3-phosphonato-D-glycerate(3-) + NAD(1-) => 3-phosphonatooxypyruvate(3-) + hydron + NADH(2-)  (cytosol)
   Genes: JLAILGFM_00878
   Rhea 12641

14. phosphoserine transaminase, EC 2.6.1.52
   3-phosphonatooxypyruvate(3-) + L-glutamate(1-) => 2-oxoglutarate(2-) + O-phosphonato-L-serine(2-)  (cytosol)
   Genes: JLAILGFM_02969
   Rhea 14329

15. phosphoserine phosphatase (L-serine), EC 3.1.3.3
   water + O-phosphonato-L-serine(2-) => hydrogenphosphate + L-serine  (cytosol)
   Genes: JLAILGFM_03872
   Rhea 21208

16. L-serine deaminase, EC 4.3.1.15, 4.3.1.17, 4.3.1.19
   L-serine => ammonium + pyruvate  (cytosol)
   Genes: JLAILGFM_00608 or JLAILGFM_02041 or JLAILGFM_01005 or JLAILGFM_04695 or JLAILGFM_00603
   Rhea 19169

17. D-serine deaminase, EC 4.3.1.18
   D-serine => ammonium + pyruvate  (cytosol)
   Genes: JLAILGFM_01449
   Rhea 13977

18. S-2-hydroxyglutarate oxidase
   (S)-2-hydroxyglutarate(2-) + dioxygen => 2-oxoglutarate(2-) + hydrogen peroxide  (cytosol)
   Genes: JLAILGFM_01150
   Rhea 27662

Subsystem: Glycine and Serine Metabolism